KBase model GCF_001267175.1: Histidine metabolism
Organism: Thiopseudomonas alkaliphila
11 reactions and 14 genes.
The model file names no subsystems; reactions are grouped by the subsystem or pathway that their identifiers have in BiGG, VMH, KEGG or MetaCyc, so a group may be only a fragment of its pathway.

reaction | equation | compartment | EC | gene rule | PMID
5-Amino-2-oxopentanoate:2-oxoglutarate aminotransferase | 2-Oxoglutarate + L-histidinol-phosphate <-> L-Glutamate + imidazole acetol-phosphate | cytosol | 2.6.1.9 | hisC [AKN87_RS03640] and hisC [AKN87_RS03285] | -
1-(5-phospho-D-ribosyl)-ATP:diphosphate phospho-alpha-D-ribosyl-transferase | ATP + PRPP -> PPi + H+ + Phosphoribosyl-ATP | cytosol | 2.4.2.17 | hisG [AKN87_RS03295] or AKN87_RS06205 | -
Phosphoribosyl-ATP pyrophosphohydrolase | H2O + Phosphoribosyl-ATP -> PPi + 2 H+ + Phosphoribosyl-AMP | cytosol | 3.6.1.31 | hisI [AKN87_RS09290] and AKN87_RS06025 and hisI [AKN87_RS06020] | -
1-(5-phospho-D-ribosyl)-AMP 1,6-hydrolase | H2O + Phosphoribosyl-AMP <-> phosphoribosylformiminoaicar-phosphate | cytosol | 3.5.4.19 | hisI [AKN87_RS09290] and AKN87_RS06025 and hisI [AKN87_RS06020] | -
N-(5'-Phospho-D-ribosylformimino)-5-amino-1- (5''-phospho-D-ribosyl)-4-imidazolecarboxamide ketol-isomerase | H+ + phosphoribosylformiminoaicar-phosphate <-> phosphoribulosylformimino-AICAR-phosphate | cytosol | 5.3.1.16 | hisA [AKN87_RS08055] | -
Imidazole-glycerol-3-phosphate synthase | L-Glutamine + phosphoribulosylformimino-AICAR-phosphate -> L-Glutamate + 2 H+ + D-erythro-imidazol-glycerol-phosphate + AICAR | cytosol | 2.4.2.-, 4.1.3.-, 4.3.2.10 | hisF [AKN87_RS08050] and hisH [AKN87_RS08060] | -
D-erythro-1-(Imidazol-4-yl)glycerol 3-phosphate hydro-lyase | D-erythro-imidazol-glycerol-phosphate -> H2O + imidazole acetol-phosphate | cytosol | 4.2.1.19 | hisB [AKN87_RS08065] | -
L-Histidinol-phosphate phosphohydrolase | H2O + L-histidinol-phosphate -> Phosphate + L-Histidinol | cytosol | 3.1.3.15 | gmhB [AKN87_RS09575] | -
L-Histidinol:NAD+ oxidoreductase | NAD + L-Histidinol <-> NADH + H+ + L-Histidinal | cytosol | 1.1.1.23 | hisD [AKN87_RS03290] | -
L-Histidinal:NAD+ oxidoreductase | H2O + NAD + L-Histidinal -> NADH + 2 H+ + L-Histidine | cytosol | 1.1.1.23 | hisD [AKN87_RS03290] | -
Imidazole acetaldehyde:NAD+ oxidoreductase | H2O + NAD + Imidazole acetaldehyde -> NADH + 2 H+ + 4-Imidazoleacetate | cytosol | 1.2.1.3 | AKN87_RS07990 and exaC [AKN87_RS02745] and AKN87_RS05345 | -

Genes: hisC, hisG, AKN87_RS06205, gmhB, hisD, hisI, AKN87_RS06025, hisA, hisF, hisH, AKN87_RS07990, exaC, AKN87_RS05345, hisB